One subsystem of B_fragilis_NCTC9343 (cumbof/muODE), a genome-scale metabolic model of an organism or community that the file does not name: 9 reactions and 6 genes.

1. pyruvate:NAD+ 2-oxidoreductase (CoA-acetylating), EC 1.2.1.104
   Pyruvate + NAD + CoA -> CO2 + NADH + Acetyl-CoA  (cytosol)
   Genes: NC_003228_3_1533 or NC_003228_3_1535 or NC_003228_3_25 or NC_003228_3_3151

2. glycine synthase, EC 1.4.4.2
   NAD + Glycine + Tetrahydrofolate -> CO2 + NADH + NH3 + 5-10-Methylenetetrahydrofolate  (cytosol)
   Genes: NC_003228_3_1988

3. Dihydrolipoamide:NAD+ oxidoreductase, EC 1.8.1.4
   NAD + Dihydrolipoamide <-> H+ + NADH + Lipoamide  (cytosol)
   Genes: NC_003228_3_1338 or NC_003228_3_1533 or NC_003228_3_25

4. 2-oxoadipate dehydrogenase complex, EC 1.8.1.4
   H+ + NAD + CoA + 2-Oxoadipate -> CO2 + NADH + Glutaryl-CoA  (cytosol)
   Genes: NC_003228_3_1338 or NC_003228_3_1533 or NC_003228_3_1535 or NC_003228_3_25

5. Glutaryl-CoA:dihydrolipoamide S-succinyltransferase, EC 2.3.1.61
   Dihydrolipoamide + Glutaryl-CoA <-> H+ + CoA + S-Glutaryldihydrolipoamide  (cytosol)
   Genes: NC_003228_3_1535

6. dihydrolipoylprotein:NAD+ oxidoreductase, EC 1.8.1.4
   NAD + Dihydrolipolprotein <-> H+ + NADH + Lipoylprotein  (cytosol)
   Genes: NC_003228_3_1338 or NC_003228_3_1533 or NC_003228_3_25

7. 2-Oxoglutarate dehydrogenase complex, EC 1.8.1.4
   NAD + CoA + 2-Oxoglutarate -> CO2 + NADH + Succinyl-CoA  (cytosol)
   Genes: NC_003228_3_1338 or NC_003228_3_1533 or NC_003228_3_1535 or NC_003228_3_25

8. succinyl-CoA:enzyme N6-(dihydrolipoyl)lysine S-succinyltransferase, EC 2.3.1.61
   Succinyl-CoA + Dihydrolipoamide <-> CoA + S-Succinyldihydrolipoamide  (cytosol)
   Genes: NC_003228_3_1535

9. enzyme N6-(dihydrolipoyl)lysine:NAD+ oxidoreductase, EC 1.8.1.4
   NAD + Dihydrolipoamide-E <-> H+ + NADH + Enzyme N6-(lipoyl)lysine  (cytosol)
   Genes: NC_003228_3_1338 or NC_003228_3_1533 or NC_003228_3_25

Subsystem: 2-oxoglutarate decarboxylation to succinyl-CoA